A KEGG organism pathway
Organism: Desulfobulbus oralis (Prokaryotes > Bacteria > Thermodesulfobacteriota > Desulfobulbus)
Genes are placed on KEGG's reference pathway by orthology. The organism may not use every step.

## Reaction sequence 1
1. Oxaloacetate + Acetyl-CoA <=> Citrate. Citrate + CoA <=> Acetyl-CoA + H2O + Oxaloacetate (R00351, EC 2.3.3.1). Catalysed by citrate synthase: CAY53_11835.
2. Citrate => Isocitrate. Citrate <=> cis-Aconitate + H2O (R01325, EC 4.2.1.3). Catalysed by aconitate hydratase 2 / 2-methylisocitrate dehydratase: CAY53_04165. Then: Isocitrate <=> cis-Aconitate + H2O (R01900, EC 4.2.1.3). Catalysed by aconitate hydratase 2 / 2-methylisocitrate dehydratase: CAY53_04165. Alternatively: Citrate <=> Isocitrate (R01324, EC 4.2.1.3). Catalysed by aconitate hydratase 2 / 2-methylisocitrate dehydratase: CAY53_04165.
3. Isocitrate => 2-Oxoglutarate. Isocitrate + NADP+ <=> Oxalosuccinate + NADPH + H+ (R01899, EC 1.1.1.42). Catalysed by isocitrate dehydrogenase: CAY53_04160. Then: Oxalosuccinate <=> 2-Oxoglutarate + CO2 (R00268, EC 1.1.1.42). Catalysed by isocitrate dehydrogenase: CAY53_04160. Alternatively: Isocitrate + NADP+ <=> 2-Oxoglutarate + CO2 + NADPH + H+ (R00267, EC 1.1.1.42). Catalysed by isocitrate dehydrogenase: CAY53_04160.

## Reaction sequence 2
1. Propanoyl-CoA => (S)-Methylmalonyl-CoA. ATP + Propanoyl-CoA + HCO3- <=> ADP + Orthophosphate + (S)-Methylmalonyl-CoA (R01859, EC 6.4.1.3). Catalysed by propionyl-CoA carboxylase alpha subunit: CAY53_05855; propionyl-CoA carboxylase beta subunit: CAY53_05850.
2. (S)-Methylmalonyl-CoA => (R)-Methylmalonyl-CoA. (R)-Methylmalonyl-CoA <=> (S)-Methylmalonyl-CoA (R02765, EC 5.1.99.1). Catalysed by methylmalonyl-CoA/ethylmalonyl-CoA epimerase: CAY53_02630.
3. (R)-Methylmalonyl-CoA <=> Succinyl-CoA (R00833, EC 5.4.99.2). Catalysed by methylmalonyl-CoA mutase: CAY53_04705, CAY53_04710.

## Reaction sequence 3 (genes listed for only part of it)
1. Pyruvate + Thiamin diphosphate => 2-(alpha-Hydroxyethyl)thiamine diphosphate. Reaction R00014. No gene is listed for this step.
2. 2-(alpha-Hydroxyethyl)thiamine diphosphate + Enzyme N6-(lipoyl)lysine => [Dihydrolipoyllysine-residue acetyltransferase] S-acetyldihydrolipoyllysine + Thiamin diphosphate. Reaction R03270. No gene is listed for this step.
3. [Dihydrolipoyllysine-residue acetyltransferase] S-acetyldihydrolipoyllysine => Acetyl-CoA + Enzyme N6-(dihydrolipoyl)lysine. Reaction R02569. No gene is listed for this step.
Alternative to steps 1-3: Pyruvate => Acetyl-CoA. Pyruvate + CoA + NAD+ <=> Acetyl-CoA + CO2 + NADH + H+ (R00209, EC 1.2.1.104). Catalysed by dihydrolipoyl dehydrogenase: CAY53_01540. Alternatively: 2 Reduced ferredoxin + Acetyl-CoA + CO2 + 2 H+ <=> 2 Oxidized ferredoxin + Pyruvate + CoA (R01196, EC 1.2.7.1). Catalysed by pyruvate-ferredoxin/flavodoxin oxidoreductase: CAY53_02550. Alternatively: Pyruvate + CoA + Oxidized flavodoxin <=> Acetyl-CoA + CO2 + Reduced flavodoxin (R10866, EC 1.2.8.1). Catalysed by pyruvate-ferredoxin/flavodoxin oxidoreductase: CAY53_02550.
4. Enzyme N6-(dihydrolipoyl)lysine => Enzyme N6-(lipoyl)lysine. Enzyme N6-(dihydrolipoyl)lysine + NAD+ <=> Enzyme N6-(lipoyl)lysine + NADH + H+ (R07618, EC 1.8.1.4). Catalysed by dihydrolipoyl dehydrogenase: CAY53_01540.

## Reaction sequence 4 (genes listed for only part of it)
1. Acetyl-CoA <=> Pyruvate. Reaction R01196 (CAY53_02550), as in the alternative to steps 1-3 of reaction sequence 3. Alternatively: Reaction R10866 (CAY53_02550), as in the alternative to steps 1-3 of reaction sequence 3.
2. Pyruvate => Phosphoenolpyruvate. ATP + Pyruvate + H2O <=> AMP + Phosphoenolpyruvate + Orthophosphate (R00199, EC 2.7.9.2). Catalysed by pyruvate, water dikinase: CAY53_09310, CAY53_11495. Alternatively: ATP + Pyruvate + Orthophosphate <=> AMP + Phosphoenolpyruvate + Diphosphate (R00206, EC 2.7.9.1). Catalysed by pyruvate, orthophosphate dikinase: CAY53_01240.
3. Phosphoenolpyruvate => Oxaloacetate. Reaction R00345. No gene is listed for this step.
Alternative to steps 2-3: Pyruvate => Oxaloacetate. ATP + Pyruvate + HCO3- <=> ADP + Orthophosphate + Oxaloacetate (R00344, EC 6.4.1.1). Catalysed by pyruvate carboxylase subunit B: CAY53_02890.
4. Oxaloacetate <=> (S)-Malate. (S)-Malate + NAD+ <=> Oxaloacetate + NADH + H+ (R00342, EC 1.1.1.37). Catalysed by malate dehydrogenase: CAY53_05260.
5. (S)-Malate <=> Fumarate. (S)-Malate <=> Fumarate + H2O (R01082, EC 4.2.1.2). Catalysed by fumarate hydratase, class I: CAY53_00780.
6. Fumarate <=> Succinate. Quinone + Succinate <=> Hydroquinone + Fumarate (R02164, EC 1.3.5.1). Catalysed by succinate dehydrogenase flavoprotein subunit: sdhA (CAY53_07730); succinate dehydrogenase iron-sulfur subunit: CAY53_07725; succinate dehydrogenase cytochrome b subunit: CAY53_07735.
7. Succinate <=> Succinyl-CoA. ATP + Succinate + CoA <=> ADP + Orthophosphate + Succinyl-CoA (R00405, EC 6.2.1.5). Catalysed by succinyl-CoA synthetase alpha subunit: CAY53_02905; succinyl-CoA synthetase beta subunit: CAY53_02910.
8. Succinyl-CoA <=> 2-Oxoglutarate. Reaction R01197. No gene is listed for this step.
9. 2-Oxoglutarate <=> Isocitrate. Reaction R00267 (CAY53_04160), as in step 3 of reaction sequence 1.
10. Isocitrate => cis-Aconitate. Reaction R01900 (CAY53_04165), as in step 2 of reaction sequence 1.
11. cis-Aconitate => Citrate. Reaction R01325 (CAY53_04165), as in step 2 of reaction sequence 1.
12. Citrate => (3S)-Citryl-CoA. Reaction R01322. No gene is listed for this step.
13. (3S)-Citryl-CoA => Oxaloacetate + Acetyl-CoA. Reaction R00354. No gene is listed for this step.

## Reaction sequence 5 (genes listed for only part of it)
1. alpha-D-Glucose => alpha-D-Glucose 6-phosphate. ATP + alpha-D-Glucose <=> ADP + alpha-D-Glucose 6-phosphate (R01786, EC 2.7.1.2). Catalysed by glucokinase: CAY53_07485.
2. alpha-D-Glucose 6-phosphate <=> D-Fructose 6-phosphate (R13199, EC 5.3.1.9). Catalysed by glucose-6-phosphate isomerase: CAY53_04485.
3. D-Fructose 6-phosphate => D-Fructose 1,6-bisphosphate. ATP + D-Fructose 6-phosphate <=> ADP + D-Fructose 1,6-bisphosphate (R00756, EC 2.7.1.11). Catalysed by ATP-dependent phosphofructokinase / diphosphate-dependent phosphofructokinase: CAY53_07645, CAY53_09770.
4. D-Fructose 1,6-bisphosphate <=> Glycerone phosphate + D-Glyceraldehyde 3-phosphate (R01068, EC 4.1.2.13). Catalysed by fructose-bisphosphate aldolase, class II: CAY53_11425.
5. Glycerone phosphate <=> D-Glyceraldehyde 3-phosphate. D-Glyceraldehyde 3-phosphate <=> Glycerone phosphate (R01015, EC 5.3.1.1). Catalysed by triosephosphate isomerase (TIM): CAY53_03755, CAY53_12110.
6. D-Glyceraldehyde 3-phosphate <=> 3-Phospho-D-glyceroyl phosphate. D-Glyceraldehyde 3-phosphate + Orthophosphate + NAD+ <=> 3-Phospho-D-glyceroyl phosphate + NADH + H+ (R01061, EC 1.2.1.12). Catalysed by glyceraldehyde 3-phosphate dehydrogenase (phosphorylating): CAY53_04615, CAY53_12095.
7. 3-Phospho-D-glyceroyl phosphate <=> 3-Phospho-D-glycerate. ATP + 3-Phospho-D-glycerate <=> ADP + 3-Phospho-D-glyceroyl phosphate (R01512, EC 2.7.2.3). Catalysed by phosphoglycerate kinase: CAY53_12105.
8. 3-Phospho-D-glycerate <=> 2-Phospho-D-glycerate. 2-Phospho-D-glycerate <=> 3-Phospho-D-glycerate (R01518, EC 5.4.2.12). Catalysed by 2,3-bisphosphoglycerate-independent phosphoglycerate mutase: CAY53_02760; 2,3-bisphosphoglycerate-independent phosphoglycerate mutase: CAY53_00505.
9. 2-Phospho-D-glycerate <=> Phosphoenolpyruvate. 2-Phospho-D-glycerate <=> Phosphoenolpyruvate + H2O (R00658, EC 4.2.1.11). Catalysed by enolase 1/2/3: CAY53_07255.
10. Phosphoenolpyruvate => Pyruvate. Reaction R00200. No gene is listed for this step.

## Reaction sequence 6 (genes listed for only part of it)
1. CO2 + D-Ribulose 1,5-bisphosphate => 3-Phospho-D-glycerate. Reaction R00024. No gene is listed for this step.
2. 3-Phospho-D-glycerate <=> 3-Phospho-D-glyceroyl phosphate. Reaction R01512 (CAY53_12105), as in step 7 of reaction sequence 5.
3. 3-Phospho-D-glyceroyl phosphate <=> D-Glyceraldehyde 3-phosphate. Reaction R01061 (CAY53_04615, CAY53_12095), as in step 6 of reaction sequence 5.
4. D-Glyceraldehyde 3-phosphate <=> Glycerone phosphate. Reaction R01015 (CAY53_03755, CAY53_12110), as in step 5 of reaction sequence 5.
5. D-Glyceraldehyde 3-phosphate + Glycerone phosphate <=> D-Fructose 1,6-bisphosphate. Reaction R01068 (CAY53_11425), as in step 4 of reaction sequence 5.
6. D-Fructose 1,6-bisphosphate => D-Fructose 6-phosphate. D-Fructose 1,6-bisphosphate + H2O <=> D-Fructose 6-phosphate + Orthophosphate (R00762, EC 3.1.3.11). Catalysed by fructose-1,6-bisphosphatase I: CAY53_02620.
7. D-Fructose 6-phosphate + D-Glyceraldehyde 3-phosphate <=> D-Erythrose 4-phosphate + D-Xylulose 5-phosphate. Reaction R01067. No gene is listed for this step.
8. D-Erythrose 4-phosphate + Glycerone phosphate => Sedoheptulose 1,7-bisphosphate. Sedoheptulose 1,7-bisphosphate <=> Glycerone phosphate + D-Erythrose 4-phosphate (R01829, EC 4.1.2.13). Catalysed by fructose-bisphosphate aldolase, class II: CAY53_11425.
9. From the product of step 7: D-Erythrose 4-phosphate + D-Fructose 6-phosphate <=> Sedoheptulose 7-phosphate + D-Glyceraldehyde 3-phosphate. Sedoheptulose 7-phosphate + D-Glyceraldehyde 3-phosphate <=> D-Erythrose 4-phosphate + D-Fructose 6-phosphate (R08575, EC 2.2.1.2). Catalysed by transaldolase: CAY53_08840.
10. From the product of step 8: Sedoheptulose 1,7-bisphosphate => Sedoheptulose 7-phosphate. Reaction R01845. No gene is listed for this step.
11. Sedoheptulose 7-phosphate + D-Glyceraldehyde 3-phosphate <=> D-Ribose 5-phosphate + D-Xylulose 5-phosphate. Reaction R01641. No gene is listed for this step.
12. D-Ribose 5-phosphate <=> D-Ribulose 5-phosphate (R01056, EC 5.3.1.6). Catalysed by ribose 5-phosphate isomerase B: CAY53_00335.
13. From the product of step 11: D-Xylulose 5-phosphate <=> D-Ribulose 5-phosphate. D-Ribulose 5-phosphate <=> D-Xylulose 5-phosphate (R01529, EC 5.1.3.1). Catalysed by ribulose-phosphate 3-epimerase: CAY53_04480.
14. D-Ribulose 5-phosphate => D-Ribulose 1,5-bisphosphate. Reaction R01523. No gene is listed for this step.

## Reaction sequence 7 (genes listed for only part of it)
1. Methylamine => 2-(Methylthio)ethanesulfonate. Methylamine + Coenzyme M <=> Ammonia + 2-(Methylthio)ethanesulfonate (R09998, EC 2.1.1.248). Catalysed by methylamine---corrinoid protein Co-methyltransferase: CAY53_02475.
2. New starting compound: Dimethylamine => 2-(Methylthio)ethanesulfonate. Reaction R09999. No gene is listed for this step.
3. New starting compound: Trimethylamine => 2-(Methylthio)ethanesulfonate. Trimethylamine + Coenzyme M <=> 2-(Methylthio)ethanesulfonate + Dimethylamine (R09124, EC 2.1.1.247, 2.1.1.250). Catalysed by trimethylamine corrinoid protein: CAY53_02480.
4. 2-(Methylthio)ethanesulfonate + Coenzyme B => Methane + Coenzyme M 7-mercaptoheptanoylthreonine-phosphate heterodisulfide. Reaction R04541. No gene is listed for this step.
5. Coenzyme M 7-mercaptoheptanoylthreonine-phosphate heterodisulfide => Coenzyme B. Coenzyme B + Coenzyme M + 2 Oxidized ferredoxin <=> Coenzyme M 7-mercaptoheptanoylthreonine-phosphate heterodisulfide + 2 Reduced ferredoxin + 2 H+ (R11931, EC 1.8.7.3). Catalysed by heterodisulfide reductase subunit A2: CAY53_08860; heterodisulfide reductase subunit B2: CAY53_08855; heterodisulfide reductase subunit C2: CAY53_08850. Alternatively: Coenzyme B + Coenzyme M + 2 Coenzyme F420 + 2 Reduced ferredoxin + 2 H+ <=> Coenzyme M 7-mercaptoheptanoylthreonine-phosphate heterodisulfide + 2 Reduced coenzyme F420 + 2 Oxidized ferredoxin (R11928, EC 1.8.98.4). Catalysed by heterodisulfide reductase subunit A2: CAY53_08860; heterodisulfide reductase subunit B2: CAY53_08855; heterodisulfide reductase subunit C2: CAY53_08850. Alternatively: Coenzyme B + Coenzyme M + 2 Reduced ferredoxin + 2 H+ <=> Coenzyme M 7-mercaptoheptanoylthreonine-phosphate heterodisulfide + 2 Oxidized ferredoxin + 2 Hydrogen (R11943, EC 1.8.98.5). Catalysed by heterodisulfide reductase subunit A2: CAY53_08860; heterodisulfide reductase subunit B2: CAY53_08855; heterodisulfide reductase subunit C2: CAY53_08850. Alternatively: Coenzyme B + Coenzyme M + 2 Reduced ferredoxin + 2 CO2 + 2 H+ <=> Coenzyme M 7-mercaptoheptanoylthreonine-phosphate heterodisulfide + 2 Oxidized ferredoxin + 2 Formate (R11944, EC 1.8.98.6). Catalysed by heterodisulfide reductase subunit A2: CAY53_08860; heterodisulfide reductase subunit B2: CAY53_08855; heterodisulfide reductase subunit C2: CAY53_08850.

## Further reactions
L-Malyl-CoA <=> Acetyl-CoA + Glyoxylate (R00473, EC 4.1.3.24). Catalysed by malyl-CoA/(S)-citramalyl-CoA lyase: CAY53_08885.
Propanoyl-CoA <=> L-erythro-3-Methylmalyl-CoA. Propanoyl-CoA + Glyoxylate <=> L-erythro-3-Methylmalyl-CoA (R00934, EC 4.1.3.24). Catalysed by malyl-CoA/(S)-citramalyl-CoA lyase: CAY53_08885.
(3S)-Citramalyl-CoA <=> Acetyl-CoA + Pyruvate (R00237, EC 4.1.3.25). Catalysed by malyl-CoA/(S)-citramalyl-CoA lyase: CAY53_08885.
(2S)-Ethylmalonyl-CoA <=> (2R)-Ethylmalonyl-CoA (R09979, EC 5.1.99.1). Catalysed by methylmalonyl-CoA/ethylmalonyl-CoA epimerase: CAY53_02630.
Hydrogen peroxide => Oxygen. 2 Hydrogen peroxide <=> Oxygen + 2 H2O (R00009, EC 1.11.1.6). Catalysed by catalase: CAY53_09245.
Glycine => L-Serine. 5,10-Methylenetetrahydrofolate + Glycine + H2O <=> Tetrahydrofolate + L-Serine (R00945, EC 2.1.2.1). Catalysed by glycine hydroxymethyltransferase: glyA (CAY53_08100).
Glycine => Ammonia. Glycine + Tetrahydrofolate + NAD+ <=> 5,10-Methylenetetrahydrofolate + Ammonia + CO2 + NADH + H+ (R01221, EC 1.4.1.27). Catalysed by dihydrolipoyl dehydrogenase: CAY53_01540; glycine cleavage system H protein: CAY53_01545.
CO2 <=> Formylmethanofuran. Formylmethanofuran + 2 Oxidized ferredoxin + H2O <=> Methanofuran + 2 Reduced ferredoxin + CO2 + 2 H+ (R03015, EC 1.2.7.12). Catalysed by formylmethanofuran dehydrogenase subunit E: CAY53_07680.
10-Formyltetrahydrofolate => 5,10-Methenyltetrahydrofolate. 5,10-Methenyltetrahydrofolate + H2O <=> 10-Formyltetrahydrofolate + H+ (R01655, EC 3.5.4.9). Catalysed by methylenetetrahydrofolate dehydrogenase (NADP+) / methenyltetrahydrofolate cyclohydrolase: CAY53_01635.
5,10-Methenyltetrahydrofolate => 5,10-Methylenetetrahydrofolate. 5,10-Methylenetetrahydrofolate + NADP+ <=> 5,10-Methenyltetrahydrofolate + NADPH (R01220, EC 1.5.1.5). Catalysed by methylenetetrahydrofolate dehydrogenase (NADP+) / methenyltetrahydrofolate cyclohydrolase: CAY53_01635.
5,10-Methylenetetrahydrofolate => 5-Methyltetrahydrofolate. 5-Methyltetrahydrofolate + NAD+ <=> 5,10-Methylenetetrahydrofolate + NADH + H+ (R07168, EC 1.5.1.54). Catalysed by methylenetetrahydrofolate reductase (NADH): CAY53_03505.
3-Oxopropanoate => Acetyl-CoA. 3-Oxopropanoate + CoA + NAD+ <=> Acetyl-CoA + CO2 + NADH + H+ (R00705, EC 1.2.1.18, 1.2.1.27). Catalysed by malonate-semialdehyde dehydrogenase (acetylating) / methylmalonate-semialdehyde dehydrogenase: CAY53_10535.
3-Oxopropanoate => Acetyl-CoA. 3-Oxopropanoate + CoA + NADP+ <=> Acetyl-CoA + CO2 + NADPH + H+ (R00706, EC 1.2.1.18). Catalysed by malonate-semialdehyde dehydrogenase (acetylating) / methylmalonate-semialdehyde dehydrogenase: CAY53_10535.
Dihydrolipoylprotein => Lipoylprotein. Dihydrolipoylprotein + NAD+ <=> Lipoylprotein + NADH + H+ (R03815, EC 1.8.1.4). Catalysed by dihydrolipoyl dehydrogenase: CAY53_01540.
3-Phosphonooxypyruvate => O-Phospho-L-serine. O-Phospho-L-serine + 2-Oxoglutarate <=> 3-Phosphonooxypyruvate + L-Glutamate (R04173, EC 2.6.1.52). Catalysed by phosphoserine aminotransferase: CAY53_11030.
Methanol => 2-(Methylthio)ethanesulfonate. Methanol + Coenzyme M <=> 2-(Methylthio)ethanesulfonate + H2O (R09098, EC 2.1.1.246). Catalysed by [methyl-Co(III) methanol/glycine betaine-specific corrinoid protein]:coenzyme M methyltransferase: CAY53_02410.
D-Ribose 5-phosphate <=> 5-Phospho-alpha-D-ribose 1-diphosphate. ATP + D-Ribose 5-phosphate <=> AMP + 5-Phospho-alpha-D-ribose 1-diphosphate (R01049, EC 2.7.6.1). Catalysed by ribose-phosphate pyrophosphokinase: CAY53_07380, CAY53_11005.
Succinyl-CoA <=> Succinate. Succinyl-CoA + Acetate <=> Acetyl-CoA + Succinate (R10343, EC 2.8.3.18). Catalysed by succinyl-CoA:acetate CoA-transferase: CAY53_07020.
(Z)-But-2-ene-1,2,3-tricarboxylate <=> (2S,3R)-3-Hydroxybutane-1,2,3-tricarboxylate. (2S,3R)-3-Hydroxybutane-1,2,3-tricarboxylate <=> (Z)-But-2-ene-1,2,3-tricarboxylate + H2O (R04425, EC 4.2.1.99). Catalysed by aconitate hydratase 2 / 2-methylisocitrate dehydratase: CAY53_04165.
D-Glyceraldehyde 3-phosphate => 3-Phospho-D-glycerate. D-Glyceraldehyde 3-phosphate + NADP+ + H2O <=> 3-Phospho-D-glycerate + NADPH + H+ (R01058, EC 1.2.1.9). Catalysed by glyceraldehyde-3-phosphate dehydrogenase (NADP+): CAY53_11490.
2-Oxoglutarate => Succinyl-CoA. 2-Oxoglutarate + CoA + NAD+ <=> Succinyl-CoA + CO2 + NADH + H+ (R08549, EC 1.2.1.105). Catalysed by dihydrolipoyl dehydrogenase: CAY53_01540.
alpha-D-Glucose 6-phosphate <=> beta-D-Fructose 6-phosphate (R02740, EC 5.3.1.9). Catalysed by glucose-6-phosphate isomerase: CAY53_04485.
Formylmethanofuran => Formate. Formylmethanofuran + H2O <=> Formate + Methanofuran (R08060, EC 1.2.7.12). Catalysed by formylmethanofuran dehydrogenase subunit E: CAY53_07680.

Name of this pathway: Carbon metabolism - Desulfobulbus oralis
KEGG pathway deo01200
Class: Pathway map

Carbon metabolism is the most basic aspect of life. This map presents an overall view of central carbon metabolism, where the number of carbons is shown for each compound denoted by a circle, excluding a cofactor (CoA, CoM, THF, or THMPT) that is replaced by an asterisk. The map contains carbon utilization pathways of glycolysis (map00010), pentose phosphate pathway (map00030), and citrate cycle (map00020), and six known carbon fixation pathways (map00710 and map00720) as well as some pathways of methane metabolism (map00680). The six carbon fixation pathways are: (1) reductive pentose phosphate cycle (Calvin cycle) in plants and cyanobacteria that perform oxygenic photosynthesis, (2) reductive citrate cycle in photosynthetic green sulfur bacteria and some chemolithoautotrophs, (3) 3-hydroxypropionate bi-cycle in photosynthetic green nonsulfur bacteria, two variants of 4-hydroxybutyrate pathways in Crenarchaeota called (4) hydroxypropionate-hydroxybutyrate cycle and (5) dicarboxylate-hydroxybutyrate cycle, and (6) reductive acetyl-CoA pathway in methanogenic bacteria.

## Modules complete in this genome
Citrate cycle, first carbon oxidation, oxaloacetate => 2-oxoglutarate (M00010)
PRPP biosynthesis, ribose-5P => PRPP (M00005)
Propanoyl-CoA metabolism, propanoyl-CoA => succinyl-CoA (M00741)
Pyruvate oxidation, pyruvate => acetyl-CoA (M00307)
